Shewanella_sp__NWS_MAG_00001__testmultiplegenomes_RAST_fbamodel_SEED_model (TheMEMOLab/SalmonMicrobialGenomeAtlas_SMGA), a genome-scale metabolic model of Shewanella sp.: subsystems with one or two reactions
The model file names no subsystems; reactions are grouped by the subsystem or pathway that their identifiers have in BiGG, VMH, KEGG or MetaCyc, so a group may be only a fragment of its pathway.

glycerol-3-phosphate to cytochrome bo oxidase electron transfer
1. sn glycerol 3 phosphate ubiquinone 8 oxidoreductase, EC 1.1.5.3, 1.1.99.5
   Glycerol-3-phosphate + Ubiquinone-8 → Glycerone-phosphate + Ubiquinol-8  (cytosol_0)
   Genes: Shewanella_sp._NWS_MAG_00001__testmultiplegenomes.RAST.CDS.799
2. anaerobic glycerol 3 phosphate dehydrogenase, EC 1.1.5.3, 1.1.99.5
   Glycerol-3-phosphate + 2-Demethylmenaquinone 8 → Glycerone-phosphate + 2-Demethylmenaquinol 8  (cytosol_0)
   Genes: Shewanella_sp._NWS_MAG_00001__testmultiplegenomes.RAST.CDS.799

(aminomethyl)phosphonate degradation
1. diphosphate phosphohydrolase, EC 3.6.1.1
   H2O + PPi → 2 Phosphate + H+  (cytosol_0)
   Genes: Shewanella_sp._NWS_MAG_00001__testmultiplegenomes.RAST.CDS.3356

Taurine and hypotaurine metabolism
1. ATP:acetate phosphotransferase, EC 2.7.2.1, 2.7.2.15
   ATP + Acetate ⇌ ADP + Acetylphosphate  (cytosol_0)
   Genes: Shewanella_sp._NWS_MAG_00001__testmultiplegenomes.RAST.CDS.2489 or Shewanella_sp._NWS_MAG_00001__testmultiplegenomes.RAST.CDS.410
2. acetyl CoA phosphate acetyltransferase, EC 2.3.1.8
   Phosphate + Acetyl-CoA ⇌ CoA + Acetylphosphate  (cytosol_0)
   Genes: Shewanella_sp._NWS_MAG_00001__testmultiplegenomes.RAST.CDS.2488 or Shewanella_sp._NWS_MAG_00001__testmultiplegenomes.RAST.CDS.1343

Carbon fixation pathways in prokaryotes
1. propanoyl CoA NADP plus 2 oxidoreductase, EC 1.3.1.-, 1.3.1.84
   NADPH + Acrylyl-CoA ⇌ NADP + Propionyl-CoA  (cytosol_0)
   Genes: Shewanella_sp._NWS_MAG_00001__testmultiplegenomes.RAST.CDS.3443
2. Succinate:(acceptor) oxidoreductase, EC 1.3.99.1
   FAD + Succinate + H+ → Fumarate + FADH2  (cytosol_0)
   Genes: Shewanella_sp._NWS_MAG_00001__testmultiplegenomes.RAST.CDS.1227 or Shewanella_sp._NWS_MAG_00001__testmultiplegenomes.RAST.CDS.1226

superoxide radicals degradation
1. Superoxide:superoxide oxidoreductase, EC 1.15.1.1
   O2 + H2O2 → 2 H+ + 2 O2-  (cytosol_0)
   Genes: Shewanella_sp._NWS_MAG_00001__testmultiplegenomes.RAST.CDS.652 or Shewanella_sp._NWS_MAG_00001__testmultiplegenomes.RAST.CDS.886

Nitrogen metabolism
1. carbonate hydro lyase carbon dioxide forming, EC 4.2.1.1
   H+ + H2CO3 ⇌ H2O + CO2  (cytosol_0)
   Genes: Shewanella_sp._NWS_MAG_00001__testmultiplegenomes.RAST.CDS.758 or Shewanella_sp._NWS_MAG_00001__testmultiplegenomes.RAST.CDS.739
2. carbamate hydro-lyase, EC 3.5.1.110, 4.2.1.104
   2 H+ + Carbamate → CO2 + NH3  (cytosol_0)
   Genes: unknown gene

ATP biosynthesis
1. F1 ATPase, EC 3.6.3.14, 7.1.2.2
   ADP [cytosol_0] + Phosphate [cytosol_0] + 4 H+ [extracellular_0] ⇌ H2O [cytosol_0] + ATP [cytosol_0] + 3 H+ [cytosol_0]
   Genes: Shewanella_sp._NWS_MAG_00001__testmultiplegenomes.RAST.CDS.2742 or Shewanella_sp._NWS_MAG_00001__testmultiplegenomes.RAST.CDS.2743 or (Shewanella_sp._NWS_MAG_00001__testmultiplegenomes.RAST.CDS.2739 and Shewanella_sp._NWS_MAG_00001__testmultiplegenomes.RAST.CDS.2745 and Shewanella_sp._NWS_MAG_00001__testmultiplegenomes.RAST.CDS.2737 and Shewanella_sp._NWS_MAG_00001__testmultiplegenomes.RAST.CDS.2740 and Shewanella_sp._NWS_MAG_00001__testmultiplegenomes.RAST.CDS.2738 and Shewanella_sp._NWS_MAG_00001__testmultiplegenomes.RAST.CDS.2741) or Shewanella_sp._NWS_MAG_00001__testmultiplegenomes.RAST.CDS.2744

aerobic respiration I (cytochrome c)
1. dihydronicotinamide adenine dinucleotide coenzyme Q reductase, EC 1.6.5.2, 1.6.5.3, 1.6.5.9
   NADH + H+ + Ubiquinone-8 → NAD + Ubiquinol-8  (cytosol_0)
   Genes: Shewanella_sp._NWS_MAG_00001__testmultiplegenomes.RAST.CDS.2185 or Shewanella_sp._NWS_MAG_00001__testmultiplegenomes.RAST.CDS.2767
2. fumarate reductase complex ie FRD involved in anaerobic respiration repressed in aerobic respiration, EC 1.3.5.1, 1.3.99.1
   Succinate + Ubiquinone-8 → Fumarate + Ubiquinol-8  (cytosol_0)
   Genes: (Shewanella_sp._NWS_MAG_00001__testmultiplegenomes.RAST.CDS.1227 and Shewanella_sp._NWS_MAG_00001__testmultiplegenomes.RAST.CDS.1226) or Shewanella_sp._NWS_MAG_00001__testmultiplegenomes.RAST.CDS.1506 or (Shewanella_sp._NWS_MAG_00001__testmultiplegenomes.RAST.CDS.1228 or Shewanella_sp._NWS_MAG_00001__testmultiplegenomes.RAST.CDS.1507)

pentose phosphate pathway (oxidative branch) I
1. D glucose 6 phosphate NADP plus 1 oxidoreductase, EC 1.1.1.363, 1.1.1.49
   NADP + D-glucose-6-phosphate → NADPH + H+ + 6-phospho-D-glucono-1-5-lactone  (cytosol_0)
   Genes: Shewanella_sp._NWS_MAG_00001__testmultiplegenomes.RAST.CDS.2698

Butanoate metabolism
1. S 2 Hydroxy 2 methyl 3 oxobutanoate carboxy lyase, EC 4.1.1.5
   H+ + (2S)-2-hydroxy-2-methyl-3-oxobutanoate → CO2 + (-)-acetoin  (cytosol_0)
   Genes: Shewanella_sp._NWS_MAG_00001__testmultiplegenomes.RAST.CDS.1194
2. Acetoacetate:CoA ligase (AMP-forming), EC 6.2.1.16
   ATP + CoA + Acetoacetate → PPi + AMP + H+ + Acetoacetyl-CoA  (cytosol_0)
   Genes: Shewanella_sp._NWS_MAG_00001__testmultiplegenomes.RAST.CDS.531 or Shewanella_sp._NWS_MAG_00001__testmultiplegenomes.RAST.CDS.1257 or Shewanella_sp._NWS_MAG_00001__testmultiplegenomes.RAST.CDS.3405

S-adenosyl-L-methionine cycle I
1. S ribosylhomocysteine lyase, EC 4.4.1.21
   S-Ribosylhomocysteine → Homocysteine + 4-5-dihydroxy-2-3-pentanedione  (cytosol_0)
   Genes: Shewanella_sp._NWS_MAG_00001__testmultiplegenomes.RAST.CDS.3118

superpathway of (Kdo)2-lipid A biosynthesis
1. D arabinose 5 phosphate aldose ketose isomerase, EC 5.3.1.13
   D-Arabinose5-phosphate ⇌ D-Ribulose5-phosphate  (cytosol_0)
   Genes: Shewanella_sp._NWS_MAG_00001__testmultiplegenomes.RAST.CDS.598

Inositol phosphate metabolism
1. 1D myo Inositol 1 phosphate phosphohydrolase, EC 3.1.3.25
   H2O + Inositol 1-phosphate → Phosphate + L-Inositol  (cytosol_0)
   Genes: Shewanella_sp._NWS_MAG_00001__testmultiplegenomes.RAST.CDS.1211
2. 1D myo Inositol 4 phosphate phosphohydrolase, EC 3.1.3.25
   H2O + Inositol 4-phosphate → Phosphate + L-Inositol  (cytosol_0)
   Genes: Shewanella_sp._NWS_MAG_00001__testmultiplegenomes.RAST.CDS.1211

sporopollenin precursors biosynthesis
1. lauroyl CoA hydrolase, EC 3.1.2.2
   H2O + Lauroyl-CoA → CoA + H+ + ddca  (cytosol_0)
   Genes: Shewanella_sp._NWS_MAG_00001__testmultiplegenomes.RAST.CDS.2218

Tyrosine metabolism
1. Homogentisate:oxygen 1,2-oxidoreductase (decyclizing), EC 1.13.11.5
   O2 + Homogentisate → H+ + 4-Maleylacetoacetate  (cytosol_0)
   Genes: Shewanella_sp._NWS_MAG_00001__testmultiplegenomes.RAST.CDS.2534
2. 4 fumarylacetoacetate fumarylhydrolase, EC 3.7.1.2
   H+ + Fumarate + Acetoacetate ⇌ H2O + Fumarylacetoacetate  (cytosol_0)
   Genes: Shewanella_sp._NWS_MAG_00001__testmultiplegenomes.RAST.CDS.2383

poly(ribitol phosphate) wall teichoic acid biosynthesis I (B. subtilis)
1. UDP N acetyl D mannosamine N acetyl beta D glucosaminyldiphosphoundecaprenol beta 1 4 N acetylmannosaminyltransferase, EC 2.4.1.187
   UDP-N-acetyl-D-mannosamine + Undecaprenyl diphospho N-acetyl-glucosamine ⇌ UDP + N-Acetyl-beta-D-mannosaminyl-1,4-N-acetyl-D- glucosaminyldiphosphoundecaprenol  (cytosol_0)
   Genes: Shewanella_sp._NWS_MAG_00001__testmultiplegenomes.RAST.CDS.142

Cyanoamino acid metabolism
1. (5-Glutamyl)-peptide:amino-acid 5-glutamyltransferase, EC 2.3.2.2
   L-Glutamate + L-3-Cyanoalanine ⇌ H2O + gamma-Glutamyl-beta-cyanoalanine  (cytosol_0)
   Genes: Shewanella_sp._NWS_MAG_00001__testmultiplegenomes.RAST.CDS.788

L-lysine biosynthesis I
1. L Aspartate 4 semialdehyde hydro lyase adding pyruvate and cyclizing, EC 4.2.1.52
   Pyruvate + L-Aspartate4-semialdehyde → 2 H2O + H+ + Dihydrodipicolinate  (cytosol_0)
   Genes: Shewanella_sp._NWS_MAG_00001__testmultiplegenomes.RAST.CDS.2032

superpathway of phospholipid biosynthesis I (bacteria)
1. acyl CoA sn glycerol 3 phosphate 1 O acyltransferase, EC 2.3.1.15
   Glycerol-3-phosphate + strcoa → CoA + 1-octadecanoyl-sn-glycerol 3-phosphate  (cytosol_0)
   Genes: Shewanella_sp._NWS_MAG_00001__testmultiplegenomes.RAST.CDS.2913

rubber biosynthesis
1. Farnesyl diphosphate Isopentenyl diphosphate farnesyl cistransferase, EC 2.5.1.-
   Isopentenyldiphosphate + Farnesyldiphosphate → PPi + H+ + trans,trans,cis-Geranylgeranyl diphosphate  (cytosol_0)
   Genes: Shewanella_sp._NWS_MAG_00001__testmultiplegenomes.RAST.CDS.688

Lipid A-core biosynthesis (E. coli K-12)
1. heptosyltransferase I (LPS core synthesis), EC 2.4.-.-
   ADP-L-glycero-D-manno-heptose + 3 H+ + kdo2-lipid a → heptosyl-kdo2-lipidA + ADP  (cytosol_0)
   Genes: unknown gene
2. heptosyltransferase II (LPS core synthesis), EC 2.-.-.-
   ADP-L-glycero-D-manno-heptose + heptosyl-kdo2-lipidA ⇌ ADP + heptosyl-heptosyl-kdo2-lipidA  (cytosol_0)
   Genes: Shewanella_sp._NWS_MAG_00001__testmultiplegenomes.RAST.CDS.2045 or Shewanella_sp._NWS_MAG_00001__testmultiplegenomes.RAST.CDS.2246

formaldehyde oxidation II (glutathione-dependent)
1. S-(hydroxymethyl)glutathione:NADP+ oxidoreductase, EC 1.1.1.284
   NADP + S-(Hydroxymethyl)glutathione ⇌ NADPH + H+ + S-Formylglutathione  (cytosol_0)
   Genes: Shewanella_sp._NWS_MAG_00001__testmultiplegenomes.RAST.CDS.2071

Geraniol degradation
1. 3 hydroxy 3 4 methylpent 3 en 1 ylglutaryl CoA acetate lyase 7 methyl 3 oxooct 6 enoyl CoA forming, EC 4.1.3.26, 4.1.3.4
   3-Hydroxy-3-(4-methylpent-3-en-1-yl)glutaryl-CoA ⇌ Acetate + 7-Methyl-3-oxo-6-octenoyl-CoA  (cytosol_0)
   Genes: Shewanella_sp._NWS_MAG_00001__testmultiplegenomes.RAST.CDS.2690

adenosylcobalamin biosynthesis II (aerobic)
1. S-adenosyl-L-methionine:uroporphyrinogen-III C-methyltransferase, EC 2.1.1.107
   S-Adenosyl-L-methionine + UroporphyrinogenIII ⇌ S-Adenosyl-homocysteine + H+ + Precorrin 1  (cytosol_0)
   Genes: Shewanella_sp._NWS_MAG_00001__testmultiplegenomes.RAST.CDS.455
2. S-adenosyl-L-methionine:precorrin-1 C-methyltransferase, EC 2.1.1.107
   S-Adenosyl-L-methionine + Precorrin 1 ⇌ S-Adenosyl-homocysteine + Precorrin 2  (cytosol_0)
   Genes: Shewanella_sp._NWS_MAG_00001__testmultiplegenomes.RAST.CDS.455

D-Alanine metabolism
1. alanine racemase, EC 5.1.1.1
   L-Alanine ⇌ D-Alanine  (cytosol_0)
   Genes: Shewanella_sp._NWS_MAG_00001__testmultiplegenomes.RAST.CDS.1978

Biosynthesis of unsaturated fatty acids
1. Stearoyl CoA hydrolase, EC 3.1.2.2
   H2O + strcoa → CoA + H+ + ocdca  (cytosol_0)
   Genes: Shewanella_sp._NWS_MAG_00001__testmultiplegenomes.RAST.CDS.2218

Tryptophan metabolism
1. rxn02989
   2-Amino-3-carboxymuconate semialdehyde → H2O + Quinolinate  (cytosol_0)
   Genes: unknown gene

ophiobolin F biosynthesis
1. geranylgeranyl diphosphate isopentenyl diphosphate transtransferase, EC 2.5.1.81
   Isopentenyldiphosphate + Geranylgeranyl diphosphate → PPi + H+ + pendp  (cytosol_0)
   Genes: Shewanella_sp._NWS_MAG_00001__testmultiplegenomes.RAST.CDS.1608

enterobacterial common antigen biosynthesis
1. UDP N acetyl D glucosamine undecaprenyl phosphate N acetyl D glucosamine phosphotransferase, EC 2.7.8.33
   UDP-N-acetylglucosamine + Undecaprenylphosphate ⇌ UMP + Undecaprenyl diphospho N-acetyl-glucosamine  (cytosol_0)
   Genes: Shewanella_sp._NWS_MAG_00001__testmultiplegenomes.RAST.CDS.155 or Shewanella_sp._NWS_MAG_00001__testmultiplegenomes.RAST.CDS.1023 or Shewanella_sp._NWS_MAG_00001__testmultiplegenomes.RAST.CDS.1090

Selenocompound metabolism
1. ATP:selenide, water phosphotransferase, EC 2.7.9.3
   H2O + ATP + Selenide → Phosphate + AMP + 2 H+ + Selenophosphate  (cytosol_0)
   Genes: Shewanella_sp._NWS_MAG_00001__testmultiplegenomes.RAST.CDS.2211 or Shewanella_sp._NWS_MAG_00001__testmultiplegenomes.RAST.CDS.3030

long-chain fatty acid activation
1. acyl coenzyme A ligase, EC 6.2.1.3
   ATP + CoA + ocdca → PPi + AMP + H+ + strcoa  (cytosol_0)
   Genes: Shewanella_sp._NWS_MAG_00001__testmultiplegenomes.RAST.CDS.531 or Shewanella_sp._NWS_MAG_00001__testmultiplegenomes.RAST.CDS.1257 or Shewanella_sp._NWS_MAG_00001__testmultiplegenomes.RAST.CDS.3405
2. acyl coenzyme A ligase, EC 6.2.1.3
   ATP + CoA + Myristic acid → PPi + AMP + H+ + Myristoyl-CoA  (cytosol_0)
   Genes: Shewanella_sp._NWS_MAG_00001__testmultiplegenomes.RAST.CDS.3405 or Shewanella_sp._NWS_MAG_00001__testmultiplegenomes.RAST.CDS.1257 or Shewanella_sp._NWS_MAG_00001__testmultiplegenomes.RAST.CDS.531

Synthesis and degradation of ketone bodies
1. S 3 hydroxy 3 methylglutaryl CoA acetoacetate lyase acetyl CoA forming, EC 4.1.3.4
   HMG-CoA ⇌ Acetyl-CoA + Acetoacetate  (cytosol_0)
   Genes: Shewanella_sp._NWS_MAG_00001__testmultiplegenomes.RAST.CDS.2690

L-valine degradation I
1. isobutyryl CoA dehydrogenase, EC 1.3.8.-
   FADH2 + Methacrylyl-CoA → FAD + H+ + Isobutyryl-CoA  (cytosol_0)
   Genes: Shewanella_sp._NWS_MAG_00001__testmultiplegenomes.RAST.CDS.3050

Aminobenzoate degradation
1. 4-Nitrophenyl phosphate phosphohydrolase, EC 3.1.3.1, 3.1.3.2, 3.1.3.41
   H2O + 4-Nitrophenyl phosphate → Phosphate + PNP  (cytosol_0)
   Genes: Shewanella_sp._NWS_MAG_00001__testmultiplegenomes.RAST.CDS.3088

superpathway of histidine, purine, and pyrimidine biosynthesis
1. S dihydroorotate quinone oxidoreductase, EC 1.3.3.1, 1.3.5.2
   S-Dihydroorotate + Ubiquinone-8 → Orotate + Ubiquinol-8  (cytosol_0)
   Genes: Shewanella_sp._NWS_MAG_00001__testmultiplegenomes.RAST.CDS.1260

9-decynoate biosynthesis
1. acyl-[acyl-carrier-protein] synthetase  (n-C10:0), EC 6.2.1.20
   ATP + Decanoate + ACP → PPi + AMP + H+ + Decanoyl-ACP  (cytosol_0)
   Genes: Shewanella_sp._NWS_MAG_00001__testmultiplegenomes.RAST.CDS.1897 or Shewanella_sp._NWS_MAG_00001__testmultiplegenomes.RAST.CDS.1898 or Shewanella_sp._NWS_MAG_00001__testmultiplegenomes.RAST.CDS.670

thiamine diphosphate biosynthesis I (E. coli)
1. thiamin phosphate synthase, EC 2.5.1.3
   2 H+ + 4-Amino-2-methyl-5-diphosphomethylpyrimidine + (2R,5Z)-4-methyl-5-[2-(phosphonatooxy)ethylidene]-2,5-dihydro-1,3-thiazole-2-carboxylate → CO2 + PPi + Thiamine phosphate  (cytosol_0)
   Genes: Shewanella_sp._NWS_MAG_00001__testmultiplegenomes.RAST.CDS.714 or Shewanella_sp._NWS_MAG_00001__testmultiplegenomes.RAST.CDS.1408

base-degraded thiamine salvage
1. 4-amino-5-aminomethyl-2-methylpyrimidine aminohydrolase, EC 3.5.99.2
   H2O + H+ + (4-amino-2-methylpyrimidin-5-yl)methanaminium ⇌ NH3 + Toxopyrimidine  (cytosol_0)
   Genes: Shewanella_sp._NWS_MAG_00001__testmultiplegenomes.RAST.CDS.1406

thiazole biosynthesis II (aerobic bacteria)
1. ATP:[ThiS] adenylyltransferase, EC 2.7.7.73, 2.7.7.M15
   PPi + Adenylated-ThiS-Proteins → ATP + C-terminal Gly-Gly residue  (cytosol_0)
   Genes: Shewanella_sp._NWS_MAG_00001__testmultiplegenomes.RAST.CDS.715
2. thiazole synthase, EC 2.8.1.10
   2 H2O + H+ + (2R,5Z)-4-methyl-5-[2-(phosphonatooxy)ethylidene]-2,5-dihydro-1,3-thiazole-2-carboxylate + C-terminal Gly-Gly residue → 1-deoxy-D-xylulose5-phosphate + Iminoglycine + C-terminal Gly-NH-CH(2)-C(O)SH residue  (cytosol_0)
   Genes: Shewanella_sp._NWS_MAG_00001__testmultiplegenomes.RAST.CDS.717

bis(guanylyl molybdenum cofactor) biosynthesis
1. rxn41683_c0
   H+ + Molybdopterin + Mo-molybdopterin ⇌ H2O + bis(molybdenum cofactor)  (cytosol_0)
   Genes: Shewanella_sp._NWS_MAG_00001__testmultiplegenomes.RAST.CDS.866
2. rxn44539_c0, EC 2.7.7.77
   2 GTP + bis(molybdenum cofactor) ⇌ 2 PPi + bis(guanylyl molybdopterin) cofactor  (cytosol_0)
   Genes: Shewanella_sp._NWS_MAG_00001__testmultiplegenomes.RAST.CDS.866

L-lysine degradation VII
1. RXN-8243
   H2O2 + 2-Oxo-6-aminocaproate → H2O + CO2 + 5-Aminopentanoate  (cytosol_0)
   Genes: unknown gene

prenylated FMNH2 biosynthesis
1. rxn46694_c0, EC 2.5.1.129
   FMNH2 + DMAP ⇌ Phosphate + 3,3,4,5-tetramethyl-7-[(2S,3S,4R)-2,3,4-trihydroxy-5-(phosphonatooxy)pentyl]-2,3-dihydro-1H,7H-naphtho[1,8-fg]pteridine-9,11(8H,10H)-dione  (cytosol_0)
   Genes: Shewanella_sp._NWS_MAG_00001__testmultiplegenomes.RAST.CDS.537

biotin biosynthesis II
1. L-lysine:8-amino-7-oxononanoate aminotransferase, EC 2.6.1.105
   L-Lysine + 8-Amino-7-oxononanoate ⇌ 7-8-Diaminononanoate + Allysine  (cytosol_0)
   Genes: Shewanella_sp._NWS_MAG_00001__testmultiplegenomes.RAST.CDS.2319

thiazole biosynthesis I (facultative anaerobic bacteria)
1. rxn42709_c0, EC 4.1.99.19
   NADPH + S-Adenosyl-L-methionine + L-Tyrosine ⇌ NADP + L-Methionine + p-Cresol + 5'-Deoxyadenosine + Iminoglycine  (cytosol_0)
   Genes: Shewanella_sp._NWS_MAG_00001__testmultiplegenomes.RAST.CDS.718

guanylyl molybdenum cofactor biosynthesis
1. MobA, EC 2.7.7.77
   GTP + Mo-molybdopterin ⇌ PPi + MGD  (cytosol_0)
   Genes: Shewanella_sp._NWS_MAG_00001__testmultiplegenomes.RAST.CDS.866

pyruvate fermentation to acetate and lactate I
1. pyruvate:NAD+ 2-oxidoreductase (CoA-acetylating), EC 1.2.1.-, 1.2.1.M10, 1.2.4.1
   NAD + CoA + Pyruvate → NADH + CO2 + Acetyl-CoA  (cytosol_0)
   Genes: (Shewanella_sp._NWS_MAG_00001__testmultiplegenomes.RAST.CDS.2886 or Shewanella_sp._NWS_MAG_00001__testmultiplegenomes.RAST.CDS.1313) or Shewanella_sp._NWS_MAG_00001__testmultiplegenomes.RAST.CDS.2550 or Shewanella_sp._NWS_MAG_00001__testmultiplegenomes.RAST.CDS.2886 or (Shewanella_sp._NWS_MAG_00001__testmultiplegenomes.RAST.CDS.2551 or Shewanella_sp._NWS_MAG_00001__testmultiplegenomes.RAST.CDS.2885)

bis(tungstenpterin) cofactor biosynthesis
1. tungstate transport via ABC system (periplasm), EC 7.3.2.g
   H2O [cytosol_0] + ATP [cytosol_0] + tungstate [extracellular_0] → ADP [cytosol_0] + Phosphate [cytosol_0] + H+ [cytosol_0] + tungstate [cytosol_0]
   Genes: Shewanella_sp._NWS_MAG_00001__testmultiplegenomes.RAST.CDS.865 or Shewanella_sp._NWS_MAG_00001__testmultiplegenomes.RAST.CDS.864 or Shewanella_sp._NWS_MAG_00001__testmultiplegenomes.RAST.CDS.863

methylerythritol phosphate pathway I
1. rxn43581_c0, EC 1.17.7.3
   H2O + 1-Hydroxy-2-methyl-2-butenyl 4-diphosphate + Oxidized-flavodoxins ⇌ 2 H+ + 2-C-methyl-D-erythritol2-4-cyclodiphosphate + Reduced-flavodoxins  (cytosol_0)
   Genes: Shewanella_sp._NWS_MAG_00001__testmultiplegenomes.RAST.CDS.241

lipoate biosynthesis and incorporation III (Bacillus)
1. octanoyl:GcvH transferase, EC 2.3.1.181
   Octanoyl-ACP + Gcv-H ⇌ H+ + ACP + N(6)-octanoyl-L-lysine residue  (cytosol_0)
   Genes: Shewanella_sp._NWS_MAG_00001__testmultiplegenomes.RAST.CDS.2888

glycogen degradation I
1. maltodextrin phosphorylase, EC 2.4.1.1
   Phosphate + Maltotetraose → Glucose-1-phosphate + Amylotriose  (cytosol_0)
   Genes: Shewanella_sp._NWS_MAG_00001__testmultiplegenomes.RAST.CDS.701

iron reduction and absorption
1. Fe2 plus NAD plus oxidoreductase, EC 1.16.1.7
   H+ + 2 Fe2+ + NAD ⇌ NADH + 2 fe3  (cytosol_0)
   Genes: unknown gene